One subsystem of AGORA2 Fusobacterium nucleatum subsp animalis D11, a genome-scale metabolic model of Fusobacterium nucleatum subsp animalis D11, version 2.01: 14 reactions and 9 genes.

1. L-2-amino-3-oxobutanoate decarboxylation (spontaneous), EC 1.1.1.381
   L-2-amino-3-oxobutanoic acid + H+ => ammonioacetone + CO2  (cytosol)

2. aminopropanol dehydrogenase, EC 1.1.1.75
   ammonioacetone + H+ + NADH => 1-Aminopropan-2-ol + NAD+  (cytosol)

3. aspartate kinase, irreversible
   L-aspartate + ATP => 4-Phospho-L-aspartate + ADP  (cytosol)

4. aspartate-semialdehyde dehydrogenase, EC 1.2.1.11
   L-Aspartate 4-semialdehyde + NADP+ + phosphate <=> 4-Phospho-L-aspartate + H+ + NADPH  (cytosol)

5. homoserine dehydrogenase (NADH), EC 1.1.1.3
   L-homoserine + NAD+ <=> L-Aspartate 4-semialdehyde + H+ + NADH  (cytosol)
   Genes: 556264.3.1408.peg

6. homoserine dehydrogenase (NADPH), EC 1.1.1.3
   L-homoserine + NADP+ <=> L-Aspartate 4-semialdehyde + H+ + NADPH  (cytosol)
   Genes: 556264.3.1408.peg

7. homoserine kinase, EC 2.7.1.39
   ATP + L-homoserine => ADP + H+ + O-phosphonato-L-homoserine(2-)  (cytosol)
   Genes: 556264.3.2359_6.peg

8. 3-Phospho-D-glycerateNAD+ 2-oxidoreductase, EC 1.1.1.95
   3-Phospho-D-glycerate + NAD+ <=> 3-phosphonatooxypyruvate(3-) + H+ + NADH  (cytosol)
   Genes: 556264.3.840.peg

9. Phosphoserine Transaminase, EC 2.6.1.52
   3-phosphonatooxypyruvate(3-) + L-glutamate => 2-Oxoglutarate + O-Phospho-L-serine  (cytosol)
   Genes: 556264.3.1269_5.peg or 556264.3.1270_5.peg

10. Phosphoserine Phosphatase (L-Serine), EC 3.1.3.3
   H2O + O-Phospho-L-serine => phosphate + L-serine  (cytosol)
   Genes: 556264.3.231_4.peg

11. d_Serine deaminase, EC 4.3.1.18
   D-serine => Ammonium + Pyruvate  (cytosol)
   Genes: 556264.3.peg.383

12. Threonine aldolase
   L-threonine => Acetaldehyde + Glycine  (cytosol)
   Genes: 556264.3.1967.peg

13. L-Threonine Deaminase, EC 4.3.1.19
   L-threonine => 2-Oxobutanoate + Ammonium  (cytosol)
   Genes: 556264.3.476_2.peg

14. 2-Oxobutanoate Dehydrogenase, Cytosolic
   2-Oxobutanoate + CoA + NAD+ => CO2 + NADH + Propanoyl-CoA  (cytosol)

Genes: 556264.3.1408.peg, 556264.3.2359_6.peg, 556264.3.840.peg, 556264.3.1269_5.peg, 556264.3.1270_5.peg, 556264.3.231_4.peg, 556264.3.peg.383, 556264.3.1967.peg, 556264.3.476_2.peg

Subsystem: Glycine, serine, alanine, and threonine metabolism